Alanine, aspartate and glutamate metabolism - Pseudomonas aeruginosa UCBPP-PA14
KEGG pathway pau00250
Organism: Pseudomonas aeruginosa UCBPP-PA14 (Prokaryotes > Bacteria > other Gammaproteobacteria > Pseudomonas)
Derived from the reference map by orthology, which does not show that the pathway is active here.
Class: Metabolism > Amino acid metabolism

[Reactions]
4-Aminobutanoate <=> Succinate semialdehyde. 4-Aminobutanoate + 2-Oxoglutarate <=> Succinate semialdehyde + L-Glutamate (R01648, EC 2.6.1.19). Catalysed by 5-aminovalerate/4-aminobutyrate aminotransferase: gabT (PA14_03450).
Succinate semialdehyde => Succinate. Succinate semialdehyde + NAD+ + H2O <=> Succinate + NADH + H+ (R00713, EC 1.2.1.16). Catalysed by succinate-semialdehyde dehydrogenase / glutarate-semialdehyde dehydrogenase: gabD (PA14_03430).
Succinate semialdehyde => Succinate. Succinate semialdehyde + NADP+ + H2O <=> Succinate + NADPH + H+ (R00714, EC 1.2.1.16, 1.2.1.79). Catalysed by succinate-semialdehyde dehydrogenase / glutarate-semialdehyde dehydrogenase: gabD.
L-Glutamate <=> Ammonia + 2-Oxoglutarate. L-Glutamate + NAD+ + H2O <=> 2-Oxoglutarate + Ammonia + NADH + H+ (R00243, EC 1.4.1.2). Catalysed by glutamate dehydrogenase: gdhB (PA14_24445).
L-Glutamate <=> Ammonia + 2-Oxoglutarate. L-Glutamate + NADP+ + H2O <=> 2-Oxoglutarate + Ammonia + NADPH + H+ (R00248, EC 1.4.1.13, 1.4.1.4). Catalysed by glutamate dehydrogenase (NADP+): gdhA (PA14_60710); glutamate synthase (NADPH) large chain: gltB (PA14_66570); glutamate synthase (NADPH) small chain: gltD (PA14_66560).
L-Glutamine + 2-Oxoglutarate => L-Glutamate. 2 L-Glutamate + NADP+ <=> L-Glutamine + 2-Oxoglutarate + NADPH + H+ (R00114, EC 1.4.1.13). Catalysed by glutamate synthase (NADPH) large chain: gltB; glutamate synthase (NADPH) small chain: gltD.
L-Glutamate => L-Glutamine. ATP + L-Glutamate + Ammonia <=> ADP + Orthophosphate + L-Glutamine (R00253, EC 6.3.1.2). Catalysed by glutamine synthetase: glnA (PA14_67600), PA14_44240, PA14_20670, PA14_03860, spuB (PA14_03880), PA14_38140, PA14_72690, PA14_72850.
L-Glutamine => Ammonia + L-Glutamate. L-Glutamine + H2O <=> L-Glutamate + Ammonia (R00256, EC 3.5.1.2, 3.5.1.38, 6.3.5.5). Catalysed by glutaminase: glsA (PA14_43320); carbamoyl-phosphate synthase large subunit: carB (PA14_62910); carbamoyl-phosphate synthase small subunit: carA (PA14_62930); glutamin-(asparagin-)ase: ansB (PA14_46970).
L-Glutamine => Carbamoyl phosphate. 2 ATP + L-Glutamine + HCO3- + H2O <=> 2 ADP + Orthophosphate + L-Glutamate + Carbamoyl phosphate (R00575, EC 6.3.5.5). Catalysed by carbamoyl-phosphate synthase large subunit: carB; carbamoyl-phosphate synthase small subunit: carA.
2-Oxoglutaramate => 2-Oxoglutarate. 2-Oxoglutaramate + H2O <=> 2-Oxoglutarate + Ammonia (R00269, EC 3.5.1.3). Catalysed by omega-amidase: yafV (PA14_14960).
L-Glutamine => D-Glucosamine 6-phosphate. L-Glutamine + D-Fructose 6-phosphate <=> L-Glutamate + D-Glucosamine 6-phosphate (R00768, EC 2.6.1.16). Catalysed by glutamine---fructose-6-phosphate transaminase (isomerizing): glmS (PA14_73170), glmS (PA14_15810).
L-Glutamine => 5-Phosphoribosylamine. 5-Phosphoribosylamine + Diphosphate + L-Glutamate <=> L-Glutamine + 5-Phospho-alpha-D-ribose 1-diphosphate + H2O (R01072, EC 2.4.2.14). Catalysed by amidophosphoribosyltransferase: purF (PA14_23920).
(S)-1-Pyrroline-5-carboxylate <=> L-Glutamate. (S)-1-Pyrroline-5-carboxylate + NAD+ + 2 H2O <=> L-Glutamate + NADH + H+ (R00707, EC 1.2.1.88). Catalysed by RHH-type transcriptional regulator, proline utilization regulon repressor / proline dehydrogenase / delta 1-pyrroline-5-carboxylate dehydrogenase: putA (PA14_54170).
(S)-1-Pyrroline-5-carboxylate <=> L-Glutamate. (S)-1-Pyrroline-5-carboxylate + NADP+ + 2 H2O <=> L-Glutamate + NADPH + H+ (R00708, EC 1.2.1.88). Catalysed by RHH-type transcriptional regulator, proline utilization regulon repressor / proline dehydrogenase / delta 1-pyrroline-5-carboxylate dehydrogenase: putA.
L-Alanine <=> Pyruvate. L-Alanine + 2-Oxoglutarate <=> Pyruvate + L-Glutamate (R00258, EC 2.6.1.2). Catalysed by alanine-synthesizing transaminase: yfbQ (PA14_27500).
2-Oxosuccinamate => Oxaloacetate. 2-Oxosuccinamate + H2O <=> Oxaloacetate + Ammonia (R00348, EC 3.5.1.3). Catalysed by omega-amidase: yafV.
L-Aspartate <=> Oxaloacetate. L-Aspartate + 2-Oxoglutarate <=> Oxaloacetate + L-Glutamate (R00355, EC 2.6.1.1). Catalysed by aspartate aminotransferase: phhC (PA14_53010).
L-Aspartate => Oxaloacetate. L-Aspartate + H2O + Oxygen <=> Oxaloacetate + Ammonia + Hydrogen peroxide (R00357, EC 1.4.3.16). Catalysed by L-aspartate oxidase: nadB (PA14_54450).
L-Asparagine => L-Aspartate. L-Asparagine + H2O <=> L-Aspartate + Ammonia (R00485, EC 3.5.1.1, 3.5.1.38). Catalysed by L-asparaginase: ansA (PA14_35440); glutamin-(asparagin-)ase: ansB.
L-Aspartate => Fumarate. L-Aspartate <=> Fumarate + Ammonia (R00490, EC 4.3.1.1). Catalysed by aspartate ammonia-lyase: aspA (PA14_71650).
L-Aspartate <=> L-Asparagine. ATP + L-Aspartate + L-Glutamine + H2O <=> AMP + Diphosphate + L-Asparagine + L-Glutamate (R00578, EC 6.3.5.4). Catalysed by asparagine synthase (glutamine-hydrolysing): asnB (PA14_19370), asnB (PA14_37560), phzH (PA14_00640).
L-Aspartate => N6-(1,2-Dicarboxyethyl)-AMP. GTP + IMP + L-Aspartate <=> GDP + Orthophosphate + N6-(1,2-Dicarboxyethyl)-AMP (R01135, EC 6.3.4.4). Catalysed by adenylosuccinate synthase: purA (PA14_65230).
N6-(1,2-Dicarboxyethyl)-AMP => Fumarate. N6-(1,2-Dicarboxyethyl)-AMP <=> Fumarate + AMP (R01083, EC 4.3.2.2). Catalysed by adenylosuccinate lyase: purB (PA14_30110), PA14_18830, PA14_18850.
L-Aspartate => N-Carbamoyl-L-aspartate. Carbamoyl phosphate + L-Aspartate <=> Orthophosphate + N-Carbamoyl-L-aspartate (R01397, EC 2.1.3.2). Catalysed by aspartate carbamoyltransferase catalytic subunit: pyrB (PA14_05260).
L-Aspartate => N-(L-Arginino)succinate. ATP + L-Citrulline + L-Aspartate <=> AMP + Diphosphate + N-(L-Arginino)succinate (R01954, EC 6.3.4.5). Catalysed by argininosuccinate synthase: argG (PA14_18740).
N-(L-Arginino)succinate => Fumarate. N-(L-Arginino)succinate <=> Fumarate + L-Arginine (R01086, EC 4.3.2.1). Catalysed by argininosuccinate lyase: argH (PA14_69500).
